Pathway: Vitamin B6 metabolism - Pseudonocardia sp. EC080625-04
KEGG pathway psee00750
Organism: Pseudonocardia sp. EC080625-04 (Prokaryotes > Bacteria > Actinomycetota > Pseudonocardia)
The steps and any description are KEGG's general ones. This genome's genes are matched to them by orthology.
Class: Metabolism > Metabolism of cofactors and vitamins

## Reactions
* 2-Oxo-3-hydroxy-4-phosphobutanoate <=> O-Phospho-4-hydroxy-L-threonine. O-Phospho-4-hydroxy-L-threonine + 2-Oxoglutarate <=> 2-Oxo-3-hydroxy-4-phosphobutanoate + L-Glutamate (R05085, EC 2.6.1.52). Catalysed by phosphoserine aminotransferase: FRP1_23530.
* Pyridoxine phosphate => Pyridoxal phosphate. Pyridoxine phosphate + Oxygen <=> Hydrogen peroxide + Pyridoxal phosphate (R00278, EC 1.4.3.5). Catalysed by pyridoxamine 5'-phosphate oxidase: FRP1_23505.
* D-Ribose 5-phosphate + D-Glyceraldehyde 3-phosphate + L-Glutamine => Pyridoxal phosphate. D-Ribose 5-phosphate + D-Glyceraldehyde 3-phosphate + L-Glutamine <=> Pyridoxal phosphate + L-Glutamate + 3 H2O + Orthophosphate (R10089, EC 4.3.3.6). Catalysed by pyridoxal 5'-phosphate synthase pdxS subunit: FRP1_08870; pyridoxal 5'-phosphate synthase pdxT subunit: FRP1_08950.
* O-Phospho-4-hydroxy-L-threonine => 4-Hydroxy-L-threonine. O-Phospho-4-hydroxy-L-threonine + H2O <=> 4-Hydroxy-L-threonine + Orthophosphate (R05086, EC 4.2.3.1). Catalysed by threonine synthase: FRP1_03245, FRP1_06005, FRP1_16075.
* Pyridoxine <=> Pyridoxal. Pyridoxine + Oxygen <=> Pyridoxal + Hydrogen peroxide (R01711, EC 1.4.3.5). Catalysed by pyridoxamine 5'-phosphate oxidase: FRP1_23505.
* Pyridoxamine phosphate => Pyridoxal phosphate. Pyridoxamine phosphate + H2O + Oxygen <=> Pyridoxal phosphate + Ammonia + Hydrogen peroxide (R00277, EC 1.4.3.5). Catalysed by pyridoxamine 5'-phosphate oxidase: FRP1_23505.
* Pyridoxamine <=> Pyridoxal. Pyridoxamine + H2O + Oxygen <=> Pyridoxal + Ammonia + Hydrogen peroxide (R01710, EC 1.4.3.5). Catalysed by pyridoxamine 5'-phosphate oxidase: FRP1_23505.

## Modules complete in this genome
* Pyridoxal phosphate biosynthesis, R5P + glyceraldehyde-3P + glutamine => pyridoxal-P (M00916)
